tpj13081 (desmondlun/MOST): Valine, leucine and isoleucine degradation
Organism: an organism or community that the file does not name
16 reactions.

reaction | equation | compartment | EC | gene rule | PMID
DHLTA_4 | CoA + S-(2-Methylpropanoyl)-dihydrolipoamide-E → Enzyme N6-(dihydrolipoyl)lysine + isobutyryl-CoA | cytosol | - | - | -
ICOADH | 3-Methylbutanoyl-CoA + FAD → 3-Methylbut-2-enoyl-CoA + FADH2 | mitochondrion | - | - | -
BKDA1_M | 3-Methyl-2-oxobutanoate + ThPP → 2-Methyl-1-hydroxypropyl-ThPP + CO2 | mitochondrion | - | - | -
BKDA2_M | 2-Methyl-1-hydroxypropyl-ThPP + Lipoamide-E → mdlipoe + CO2 | mitochondrion | - | - | -
BKDA6_M | 4-Methyl-2-oxopentanoate + ThPP → CO2 + 3-Methyl-1-hydroxybutyl-ThPP | mitochondrion | - | - | -
BKDA7_M | 3-Methyl-1-hydroxybutyl-ThPP + Lipoamide-E → ThPP + S-(3-Methylbutanoyl)-dihydrolipoamide-E | mitochondrion | - | - | -
BKDA8_M | (S)-3-Methyl-2-oxopentanoate + ThPP → CO2 + 2-Methyl-1-hydroxybutyl-ThPP | mitochondrion | - | - | -
BKDA9_M | 2-Methyl-1-hydroxybutyl-ThPP + Lipoamide-E → ThPP + S-(2-Methylbutanoyl)-dihydrolipoamide-E | mitochondrion | - | - | -
BKDA1 | 3-Methyl-2-oxobutanoate + ThPP → 2-Methyl-1-hydroxypropyl-ThPP + CO2 | cytosol | - | - | -
BKDA2 | 2-Methyl-1-hydroxypropyl-ThPP + Lipoamide-E → mdlipoe + CO2 | cytosol | - | - | -
BKDA6 | 4-Methyl-2-oxopentanoate + ThPP → CO2 + 3-Methyl-1-hydroxybutyl-ThPP | cytosol | - | - | -
BKDA7 | 3-Methyl-1-hydroxybutyl-ThPP + Lipoamide-E → ThPP + S-(3-Methylbutanoyl)-dihydrolipoamide-E | cytosol | - | - | -
DHLT | CoA + S-(3-Methylbutanoyl)-dihydrolipoamide-E → 3-Methylbutanoyl-CoA + Enzyme N6-(dihydrolipoyl)lysine | cytosol | - | - | -
BKDA8 | (S)-3-Methyl-2-oxopentanoate + ThPP → CO2 + 2-Methyl-1-hydroxybutyl-ThPP | cytosol | - | - | -
BKDA9 | 2-Methyl-1-hydroxybutyl-ThPP + Lipoamide-E → ThPP + S-(2-Methylbutanoyl)-dihydrolipoamide-E | cytosol | - | - | -
DHLTA | CoA + S-(2-Methylbutanoyl)-dihydrolipoamide-E → (S)-2-Methylbutanoyl-CoA + Enzyme N6-(dihydrolipoyl)lysine | cytosol | - | - | -